Path2Models BMID000000140708: Alanine, aspartate and glutamate metabolism
Organism: Brachybacterium faecium (strain ATCC 43885 / DSM 4810 / NCIB 9860)
30 reactions and 56 genes.
The model assigns no subsystems; reactions are grouped by the KEGG pathway of their KEGG reaction, so a group may be only a fragment of its pathway. Arrows are two-way because the pipeline did not curate directions.

1. 5-phosphoribosylamine:diphosphate phospho-alpha-D-ribosyltransferase (glutamate-amidating), EC 2.4.2.14
   H2O + L-glutamine zwitterion + 5-phosphoribosyl diphosphate ⇌ diphosphate(3-) + 5-phosphonato-D-ribosylaminium(1-) + L-glutamate  (intracellular)
   Genes: Bfae_08960 or MetaCyc_GH3P_2057_MONOMER or MetaCyc_GH3P_893_MONOMER

2. hydrogen-carbonate:L-glutamine amido-ligase (ADP-forming, carbamate-phosphorylating), EC 6.3.5.5
   H2O + 2 ATP + L-glutamine zwitterion + bicarbonate ⇌ 2 H(+) + carbamoyl phosphate(2-) + 2 ADP + L-glutamate + phosphate  (intracellular)
   Genes: Bfae_14760 or Bfae_14770 or MetaCyc_GH3P_1473_MONOMER or MetaCyc_GH3P_1472_MONOMER

3. carbamoyl-phosphate:L-aspartate carbamoyltransferase, EC 2.1.3.2
   H(+) + N-carbamoyl-L-aspartate(2-) + phosphate ⇌ carbamoyl phosphate(2-) + L-aspartate(1-)  (intracellular)
   Genes: Bfae_14730 or MetaCyc_GH3P_1469_MONOMER

4. IMP:L-aspartate ligase (GDP-forming), EC 6.3.4.4
   H(+) + IMP(2-) + L-aspartate(1-) + GTP ⇌ 2 H(+) + GDP(2-) + N(6)-(1,2-dicarboxylatoethyl)-AMP(4-) + phosphate  (intracellular)
   Genes: Bfae_08920 or MetaCyc_GH3P_889_MONOMER

5. N6-(1,2-dicarboxyethyl)AMP AMP-lyase (fumarate-forming), EC 4.3.2.2
   AMP + fumarate(2-) ⇌ N(6)-(1,2-dicarboxylatoethyl)-AMP(4-)  (intracellular)
   Genes: Bfae_25530 or MetaCyc_GH3P_2547_MONOMER

6. L-aspartate:L-glutamine amido-ligase (AMP-forming), EC 6.3.5.4
   H2O + ATP + L-glutamine zwitterion + L-aspartate(1-) ⇌ H(+) + diphosphate(3-) + AMP + L-asparagine zwitterion + L-glutamate  (intracellular)
   Genes: Bfae_10450 or Bfae_21010 or Bfae_03600 or MetaCyc_GH3P_1042_MONOMER or MetaCyc_GH3P_2096_MONOMER

7. L-Asparagine amidohydrolase, EC 3.5.1.1, 3.5.1.38, 3.5.5.4
   NH4(+) + L-aspartate(1-) ⇌ L-asparagine zwitterion + H2O  (intracellular)
   Genes: Bfae_03600 or Bfae_10450 or Bfae_21010 or MetaCyc_GH3P_357_MONOMER

8. L-aspartate:ammonia ligase (AMP-forming), EC 6.3.1.1, 6.3.5.4
   H(+) + diphosphate(3-) + AMP + L-asparagine zwitterion ⇌ NH4(+) + ATP + L-aspartate(1-)  (intracellular)
   Genes: Bfae_03600 or Bfae_10450 or Bfae_21010 or MetaCyc_GH3P_1042_MONOMER or MetaCyc_GH3P_2096_MONOMER

9. L-Aspartic acid:oxygen oxidoreductase (deaminating), EC 1.4.3.15, 1.4.3.16, 1.4.3.2
   H2O + dioxygen + L-aspartate(1-) ⇌ NH4(+) + hydrogen peroxide + oxaloacetate  (intracellular)
   Genes: Bfae_03760

10. L-Aspartate ammonia-lyase, EC 3.5.1.38, 4.3.1.1
   NH4(+) + fumarate(2-) ⇌ L-aspartate(1-)  (intracellular)
   Genes: Bfae_24080 or MetaCyc_GH3P_2402_MONOMER

11. L-Citrulline:L-aspartate ligase (AMP-forming), EC 6.3.4.5
   H(+) + diphosphate(3-) + AMP + (N(omega)-L-arginino)succinate(1-) ⇌ L-citrulline zwitterion + ATP + L-aspartate(1-)  (intracellular)
   Genes: Bfae_21680 or MetaCyc_GH3P_2163_MONOMER

12. L-alanine:oxaloacetate aminotransferase, EC 2.6.1.12
   pyruvate + L-aspartate(1-) ⇌ L-alanine zwitterion + oxaloacetate  (intracellular)
   Genes: Bfae_07490 or Bfae_14670

13. L-Alanine:2-oxoglutarate aminotransferase, EC 2.6.1.2
   pyruvate + L-glutamate ⇌ 2-oxoglutarate + L-alanine zwitterion  (intracellular)
   Genes: Bfae_07490 or Bfae_14670

14. L-Glutamate:NADP+ oxidoreductase (deaminating), EC 1.4.1.13, 1.4.1.2, 1.4.1.3, 1.4.1.4
   H2O + NADP(+) + L-glutamate ⇌ H(+) + NH4(+) + 2-oxoglutarate + NADPH  (intracellular)
   Genes: Bfae_30790 or MetaCyc_GH3P_3073_MONOMER

15. L-glutamate:NAD+ oxidoreductase (deaminating), EC 1.4.1.2, 1.4.1.3, 1.4.1.4
   H2O + NAD(+) + L-glutamate ⇌ H(+) + NADH(2-) + NH4(+) + 2-oxoglutarate  (intracellular)
   Genes: Bfae_30790

16. L-glutamate:NAD+ oxidoreductase (transaminating), EC 1.4.1.14
   H(+) + NADH(2-) + 2-oxoglutarate + L-glutamine zwitterion ⇌ NAD(+) + 2 L-glutamate  (intracellular)
   Genes: Bfae_30790 or Bfae_10450 or Bfae_21010

17. L-Glutamate:ammonia ligase (ADP-forming), EC 6.3.1.2
   H(+) + L-glutamine zwitterion + ADP + phosphate ⇌ NH4(+) + ATP + L-glutamate  (intracellular)
   Genes: Bfae_16500 or Bfae_16570 or Bfae_06680 or MetaCyc_GH3P_1652_MONOMER or MetaCyc_GH3P_1645_MONOMER

18. L-Glutamine amidohydrolase, EC 1.4.1.13, 1.4.7.1, 3.5.1.2, 3.5.1.38, 4.3.3.6, 6.3.5.4, 6.3.5.5
   H2O + L-glutamine zwitterion ⇌ NH4(+) + L-glutamate  (intracellular)
   Genes: Bfae_06680 or Bfae_16500 or Bfae_16570 or MetaCyc_GH3P_34_MONOMER or MetaCyc_GH3P_598_MONOMER or MetaCyc_GH3P_665_MONOMER or MetaCyc_GH3P_1042_MONOMER or MetaCyc_GH3P_1473_MONOMER or MetaCyc_GH3P_2096_MONOMER or MetaCyc_GH3P_1472_MONOMER

19. (S)-1-pyrroline-5-carboxylate:NAD+ oxidoreductase, EC 1.5.1.-, 1.5.1.12
   2 H2O + (S)-1-pyrroline-5-carboxylate + NAD(+) ⇌ H(+) + NADH(2-) + L-glutamate  (intracellular)
   Genes: Bfae_17510 or MetaCyc_GH3P_2248_MONOMER

20. (S)-1-pyrroline-5-carboxylate:NADP+ oxidoreductase, EC 1.5.1.12
   2 H2O + (S)-1-pyrroline-5-carboxylate + NADP(+) ⇌ H(+) + NADPH + L-glutamate  (intracellular)
   Genes: Bfae_17510 or MetaCyc_GH3P_1746_MONOMER

21. L-glutamine:D-fructose-6-phosphate isomerase (deaminating), EC 2.6.1.16
   L-glutamine zwitterion + beta-D-fructofuranose 6-phosphate(2-) ⇌ 2-ammonio-2-deoxy-D-glucopyranose 6-phosphate(1-) + L-glutamate  (intracellular)
   Genes: Bfae_23190 or Bfae_12340 or Bfae_13500 or MetaCyc_GH3P_2314_MONOMER

22. L-Glutamate:NADP+ oxidoreductase (transaminating), EC 1.4.1.13
   H(+) + 2-oxoglutarate + L-glutamine zwitterion + NADPH ⇌ NADP(+) + 2 L-glutamate  (intracellular)
   Genes: Bfae_30790 or Bfae_10450 or Bfae_21010

23. L-Aspartate:2-oxoglutarate aminotransferase, EC 2.6.1.1
   oxaloacetate + L-glutamate ⇌ 2-oxoglutarate + L-aspartate(1-)  (intracellular)
   Genes: Bfae_07490 or MetaCyc_GH3P_746_MONOMER or MetaCyc_GH3P_2396_MONOMER

24. L-glutamate 1-carboxy-lyase (4-aminobutanoate-forming), EC 4.1.1.15, 4.1.1.19
   H(+) + L-glutamate ⇌ CO(2) + 4-aminobutanoate  (intracellular)
   Genes: MetaCyc_GH3P_298_MONOMER

25. Carbon-dioxide:ammonia ligase (ADP-forming,carbamate-phosphorylating), EC 6.3.4.16
   3 H(+) + carbamoyl phosphate(2-) + 2 ADP + phosphate ⇌ CO(2) + NH4(+) + H2O + 2 ATP  (intracellular)
   Genes: MetaCyc_GH3P_1473_MONOMER

26. L-Alanine:NAD+ oxidoreductase (deaminating), EC 1.4.1.1
   H2O + L-alanine zwitterion + NAD(+) ⇌ H(+) + NADH(2-) + NH4(+) + pyruvate  (intracellular)
   Genes: Bfae_14670 or Bfae_07490 or MetaCyc_GH3P_2270_MONOMER or MetaCyc_GH3P_1463_MONOMER

27. Succinate-semialdehyde:NAD+ oxidoreductase, EC 1.2.1.16, 1.2.1.24
   2 H(+) + NADH(2-) + succinate(2-) ⇌ 4-oxobutanoate + H2O + NAD(+)  (intracellular)
   Genes: Bfae_15470 or Bfae_27380 or MetaCyc_GH3P_2732_MONOMER

28. Succinate-semialdehyde:NADP+ oxidoreductase, EC 1.2.1.16, 1.2.1.79
   2 H(+) + succinate(2-) + NADPH ⇌ 4-oxobutanoate + H2O + NADP(+)  (intracellular)
   Genes: Bfae_15470 or Bfae_27380 or MetaCyc_GH3P_1543_MONOMER

29. L-Alanine:glyoxylate aminotransferase, EC 2.6.1.44
   pyruvate + glycine ⇌ L-alanine zwitterion + glyoxylate  (intracellular)
   Genes: Bfae_07490 or Bfae_14670

30. 2-(Nomega-L-arginino)succinate arginine-lyase (fumarate-forming), EC 4.3.2.1
   L-argininium(1+) + fumarate(2-) ⇌ (N(omega)-L-arginino)succinate(1-)  (intracellular)
   Genes: Bfae_04860 or Bfae_21670 or MetaCyc_GH3P_483_MONOMER or MetaCyc_GH3P_2162_MONOMER